Butanoate metabolism in Klebsiella aerogenes
Subsystem of 548.605 (emmamglass/ProbioticsAndWomensHealth), a genome-scale metabolic model of Klebsiella aerogenes. It holds 9 reactions and 9 genes.
The model file names no subsystems; reactions are grouped by the subsystem or pathway that their identifiers have in BiGG, VMH, KEGG or MetaCyc, so a group may be only a fragment of its pathway.
Identifiers like slq:M495_02450 are KEGG genes, often of other species, which seem to stand in for this genome's matching genes.

1. (S,S)-Butane-2,3-diol:NAD+ oxidoreductase, EC 1.1.1.76
   (S,S)-2,3-Butanediol + NAD ⇌ NADH + H+ + ACTN  (cytosol)
   Genes: slq:M495_02450 or eae:EAE_13555 or eae:EAE_17490

2. Acetoin:NAD+ oxidoreductase, EC 1.1.1.-, 1.1.1.304, 1.1.1.5
   ACTN + NAD ⇌ DTYL + NADH + H+  (cytosol)
   Genes: slq:M495_02450 or eae:EAE_13555 or eae:EAE_17490

3. (R)-Acetoin:NAD+ oxidoreductase, EC 1.1.1.303
   (-)-acetoin + NAD ⇌ NADH + H+ + DTYL  (cytosol)
   Genes: eae:EAE_13555 or eae:EAE_17490

4. (R,R)-Butane-2,3-diol:NAD+ oxidoreductase, EC 1.1.1.4
   BDOH + NAD ⇌ NADH + H+ + ACTN  (cytosol)
   Genes: eae:EAE_13555 or eae:EAE_17490

5. (R)-Malate:NAD+ oxidoreductase (decarboxylating), EC 1.1.1.83
   D-Malate + NAD ⇌ NADH + CO2 + Pyruvate  (cytosol)
   Genes: ear:CCG30727

6. RXN-8889, EC 2.8.3.-
   4-Hydroxybutanoate + Acetyl-CoA ⇌ 4-Hydroxybutyryl-CoA + Acetate  (cytosol)
   Genes: sfu:Sfum_0746

7. butanal dehydrogenase, EC 1.2.1.10, 1.2.1.57, 1.2.1.87
   Butanal + NAD + CoA ⇌ NADH + H+ + Butyryl-CoA  (cytosol)
   Genes: cno:NT01CX_0488 or eae:EAE_16895

8. Butanoyl-Coa:Phosphate Butanoyltransferase, EC 2.3.1.19
   Butyryl-CoA + Phosphate ⇌ Butanoylphosphate + CoA  (cytosol)
   Genes: gem:GM21_1110

9. (S)-2-Hydroxy-2-Methyl-3-Oxobutanoate Carboxy-Lyase, EC 4.1.1.5
   H+ + (2S)-2-hydroxy-2-methyl-3-oxobutanoate → CO2 + (-)-acetoin  (cytosol)
   Genes: ear:CCG30391

Genes: slq:M495_02450, eae:EAE_13555, eae:EAE_17490, ear:CCG30727, sfu:Sfum_0746, gem:GM21_1110, cno:NT01CX_0488, eae:EAE_16895, ear:CCG30391